Fructose and mannose metabolism - Alteromonas mediterranea MED64
KEGG pathway amag00051
Organism: Alteromonas mediterranea MED64 (Prokaryotes > Bacteria > other Gammaproteobacteria > Alteromonas)
The steps and any description are KEGG's general ones. This genome's genes are matched to them by orthology.
Class: Metabolism > Carbohydrate metabolism

[GDP-L-Fuc biosynthesis, GDP-Man => GDP-L-Fuc (module M01016, complete in this genome)]
(1) GDP-mannose => GDP-4-dehydro-6-deoxy-D-mannose. GDP-mannose <=> GDP-4-dehydro-6-deoxy-D-mannose + H2O (R00888, EC 4.2.1.47). Catalysed by GDPmannose 4,6-dehydratase: I533_16575.
(2) GDP-4-dehydro-6-deoxy-D-mannose => GDP-L-fucose. GDP-L-fucose + NADP+ <=> GDP-4-dehydro-6-deoxy-D-mannose + NADPH + H+ (R05692, EC 1.1.1.271). Catalysed by GDP-L-fucose synthase: I533_16545.

[GDP-Man biosynthesis, Man => GDP-Man (module M01015, partly present)]
(1) D-Mannose => D-Mannose 6-phosphate. Reaction R01326. No gene is listed for this step.
(2) D-Mannose 6-phosphate <=> D-Mannose 1-phosphate (R01818, EC 5.4.2.8). Catalysed by phosphomannomutase: I533_09430, I533_16745.
(3) D-Mannose 1-phosphate => GDP-mannose. GTP + D-Mannose 1-phosphate <=> Diphosphate + GDP-mannose (R00885, EC 2.7.7.13). Catalysed by mannose-1-phosphate guanylyltransferase: I533_16740.

[Further reactions]
  D-Fructose => D-Fructose 6-phosphate. ATP + D-Fructose <=> ADP + D-Fructose 6-phosphate (R00760, EC 2.7.1.4). Catalysed by fructokinase: I533_17575.
  D-Fructose 6-phosphate => D-Fructose 1,6-bisphosphate. ATP + D-Fructose 6-phosphate <=> ADP + D-Fructose 1,6-bisphosphate (R00756, EC 2.7.1.11). Catalysed by 6-phosphofructokinase 1: I533_09685.
  D-Fructose 1,6-bisphosphate => D-Fructose 6-phosphate. D-Fructose 1,6-bisphosphate + H2O <=> D-Fructose 6-phosphate + Orthophosphate (R00762, EC 3.1.3.11). Catalysed by fructose-1,6-bisphosphatase I: I533_00970, I533_15320, I533_15325.
  D-Fructose 1,6-bisphosphate <=> D-Glyceraldehyde 3-phosphate. D-Fructose 1,6-bisphosphate <=> Glycerone phosphate + D-Glyceraldehyde 3-phosphate (R01068, EC 4.1.2.13). Catalysed by fructose-bisphosphate aldolase, class I: I533_03915.
  D-Glyceraldehyde 3-phosphate <=> Glycerone phosphate (R01015, EC 5.3.1.1). Catalysed by triosephosphate isomerase (TIM): I533_09100, I533_15315.
  D-Fructose 1-phosphate <=> Glycerone phosphate + D-Glyceraldehyde (R02568, EC 4.1.2.13). Catalysed by fructose-bisphosphate aldolase, class I: I533_03915.
  (Alginate)n <=> Oligouronide with 4-deoxy-alpha-L-erythro-hex-4-enopyranuronosyl group (R03706, EC 4.2.2.3). Catalysed by poly(beta-D-mannuronate) lyase: I533_15670.
  2-(alpha-D-Mannosyl)-3-phosphoglycerate => 2-O-(alpha-D-Mannosyl)-D-glycerate. 2-(alpha-D-Mannosyl)-3-phosphoglycerate + H2O <=> 2-O-(alpha-D-Mannosyl)-D-glycerate + Orthophosphate (R05790, EC 3.1.3.70). Catalysed by mannosyl-3-phosphoglycerate phosphatase: I533_10600.
  Mannitol <=> D-Fructose. Mannitol + NAD+ <=> D-Fructose + NADH + H+ (R00868, EC 1.1.1.67). Catalysed by mannitol 2-dehydrogenase: I533_08445.

[Modules complete in this genome]
  GDP-L-Fuc biosynthesis, GDP-Man => GDP-L-Fuc (M01016)
